Naphthalene degradation in Sphingobacterium sp. ML3W
Subsystem of KBase model GCF_000747525.1, a genome-scale metabolic model of Sphingobacterium sp. ML3W. It holds 3 reactions and 1 gene.
The model file names no subsystems; reactions are grouped by the subsystem or pathway that their identifiers have in BiGG, VMH, KEGG or MetaCyc, so a group may be only a fragment of its pathway.

1. salicylate,NADH:oxygen oxidoreductase (1-hydroxylating,decarboxylating), EC 1.14.13.1
   NADH + O2 + 2 H+ + 3-Methylsalicylate → H2O + NAD + CO2 + 3-Methylcatechol  (cytosol)
   Genes: KO02_RS19190

2. salicylate,NADH:oxygen oxidoreductase (1-hydroxylating,decarboxylating), EC 1.14.13.1
   NADH + O2 + 2 H+ + m-Cresotic acid → H2O + NAD + CO2 + 4-Methylcatechol  (cytosol)
   Genes: KO02_RS19190

3. salicylate,NADH:oxygen oxidoreductase (1-hydroxylating,decarboxylating), EC 1.14.13.1
   NADH + O2 + 2 H+ + 4-Hydroxymethylsalicylate → H2O + NAD + CO2 + 4-Hydroxymethylcatechol  (cytosol)
   Genes: KO02_RS19190